One subsystem of AGORA2 Escherichia coli 2875000, a genome-scale metabolic model of Escherichia coli 2875000, version 2.01: 22 reactions and 27 genes.

reaction | equation | compartment | EC | gene rule | PMID
L-aspartate oxidase | L-aspartate + H2O + O2 => Hydrogen peroxide + Ammonium + Oxaloacetate | cytosol | 1.4.3.16 | EC2875000_RS09565 or WP_001094498.1 | -
L-aspartate oxidase | L-aspartate + Fumarate => H+ + Iminoaspartate + Succinate | cytosol | 1.4.3.16 | - | -
quinolinate synthase | Dihydroxyacetone phosphate + Iminoaspartate => 2 H2O + phosphate + quinolinate(2-) | cytosol | 4.1.99.- | 1116035.3.937.peg | -
Nicotinate-Nucleotide Diphosphorylase (Carboxylating) | 2 H+ + 5-Phospho-alpha-D-ribose 1-diphosphate + quinolinate(2-) => CO2 + Nicotinate D-ribonucleotide + Diphosphate | cytosol | 2.4.2.19 | 1116035.3.291.peg | -
Nicotinate-Nucleotide Adenylyltransferase | ATP + H+ + Nicotinate D-ribonucleotide => Deamino-NAD+ + Diphosphate | cytosol | 2.7.7.1, 2.7.7.18 | 1116035.3.833_4.peg | -
NAD synthase (nh3) | ATP + Deamino-NAD+ + Ammonium => AMP + H+ + NAD+ + Diphosphate | cytosol | 6.3.1.5, 6.3.5.1 | 1116035.3.2043.peg | -
NAD Synthase (Glutamine-Hydrolysing) | ATP + Deamino-NAD+ + L-glutamine + H2O => AMP + L-glutamate + H+ + NAD+ + Diphosphate | cytosol | 6.3.5.1 | WP_024173350.1 | -
Deamino-NAD+ Nucleotidohydrolase | Deamino-NAD+ + H2O <=> AMP + 2 H+ + Nicotinate D-ribonucleotide | cytosol | 3.6.1.9 | WP_001388735.1 | -
Nicotinate-nucleotide dimethylbenzimidazole phosphoribosyltransferase | 5,6-Dimethylbenzimidazole + Nicotinate D-ribonucleotide => N1-(5-Phospho-alpha-D-ribosyl)-5,6-dimethylbenzimidazole + H+ + Nicotinate | cytosol | 2.4.2.21 | EC2875000_RS12655 or WP_001193773.1 | -
NAPRTase | H+ + Nicotinate + 5-Phospho-alpha-D-ribose 1-diphosphate => Nicotinate D-ribonucleotide + Diphosphate | cytosol | 2.4.2.11 | WP_001297200.1 or EC2875000_RS17770 | -
Nicotinate D-Ribonucleotide Phosphohydrolase | H2O + Nicotinate D-ribonucleotide => Nicotinate D-ribonucleoside + phosphate | cytosol | 3.1.3.-, 3.1.3.5 | EC2875000_RS20165 | -
nucleotide phosphatase | H+ + Nicotinate + alpha-D-Ribose 1-phosphate <=> Nicotinate D-ribonucleoside + phosphate | cytosol | 2.4.2.1 | EC2875000_RS00130 or WP_000224877.1 | -
L-aspartate oxidase | L-aspartate + O2 => Hydrogen peroxide + H+ + Iminoaspartate | cytosol | 1.4.3.16 | 1116035.3.2974.peg | -
NAD diphosphatase | H2O + NAD+ => AMP + 2 H+ + NMN | cytosol | 3.6.1.22, 3.6.1.9 | WP_001388735.1 | -
nicotinamide-nucleotide adenylyltransferase | ATP + H+ + NMN => NAD+ + Diphosphate | cytosol | 2.7.7.1, 2.7.7.18 | EC2875000_RS00100 or EC2875000_RS19455 | -
NMN phosphatase | ADP + H+ + NMN => ATP + N-Ribosylnicotinamide | cytosol | 3.1.3.2 | EC2875000_RS00100 or EC2875000_RS22335 | -
Purine-Nucleoside Phosphorylase | phosphate + N-Ribosylnicotinamide <=> H+ + Nicotinamide + alpha-D-Ribose 1-phosphate | cytosol | 2.4.2.-, 2.4.2.1 | EC2875000_RS00130 or WP_000224877.1 | -
nicotinamidase | H2O + Nicotinamide => Nicotinate + Ammonium | cytosol | 3.5.1.19 | EC2875000_RS15260 | -
NAD Kinase | ATP + NAD+ => ADP + H+ + NADP+ | cytosol | 2.7.1.23 | EC2875000_RS09385 | -
NAD kinase (dTTP) | dTTP + NAD+ => dTDP + H+ + NADP+ | cytosol | 2.7.1.23 | EC2875000_RS09385 | -
NADP phosphatase | H2O + NADP+ => NAD+ + phosphate | cytosol | 3.1.3.-, 3.1.3.1, 3.1.3.2 | WP_001388000.1 | -
NAD(P) transhydrogenase (B-specific) | NAD+ + NADPH <=> NADH + NADP+ | cytosol | 1.6.1.1 | (EC2875000_RS02275 or WP_001120810.1) or EC2875000_RS14530 or (WP_000014033.1 or EC2875000_RS14535) | -

Subsystem: NAD metabolism